# Biosynthesis of secondary metabolites - Alteromonas mediterranea MED64 (part 3 of 3)
KEGG pathway amag01110
Organism: Alteromonas mediterranea MED64 (Prokaryotes > Bacteria > other Gammaproteobacteria > Alteromonas)
The steps and any description are KEGG's general ones. This genome's genes are matched to them by orthology.

Further reactions:
  L-Glutamate 5-semialdehyde <=> L-Glutamyl 5-phosphate. L-Glutamate 5-semialdehyde + Orthophosphate + NADP+ <=> L-Glutamyl 5-phosphate + NADPH + H+ (R03313, EC 1.2.1.41). Catalysed by glutamate-5-semialdehyde dehydrogenase: I533_09150.
  N-Acetyl-L-glutamate 5-semialdehyde <=> N-Acetyl-L-glutamate 5-phosphate. N-Acetyl-L-glutamate 5-semialdehyde + Orthophosphate + NADP+ <=> N-Acetyl-L-glutamate 5-phosphate + NADPH + H+ (R03443, EC 1.2.1.38). Catalysed by N-acetyl-gamma-glutamyl-phosphate reductase: argC (I533_02330).
  sn-Glycerol 3-phosphate <=> Glycerone phosphate. sn-Glycerol 3-phosphate + NAD+ <=> Glycerone phosphate + NADH + H+ (R00842, EC 1.1.1.94). Catalysed by glycerol-3-phosphate dehydrogenase (NAD(P)+): I533_02370.
  sn-Glycerol 3-phosphate <=> Glycerone phosphate. sn-Glycerol 3-phosphate + NADP+ <=> Glycerone phosphate + NADPH + H+ (R00844, EC 1.1.1.94). Catalysed by glycerol-3-phosphate dehydrogenase (NAD(P)+): I533_02370.
  sn-Glycerol 3-phosphate <=> Glycerone phosphate. sn-Glycerol 3-phosphate + FAD <=> Glycerone phosphate + FADH2 (R00848, EC 1.1.5.3). Catalysed by glycerol-3-phosphate dehydrogenase: glpD (I533_01100), glpD (I533_15330).
  sn-Glycerol 3-phosphate <=> 1-Acyl-sn-glycerol 3-phosphate. sn-Glycerol 3-phosphate + Acyl-CoA <=> 1-Acyl-sn-glycerol 3-phosphate + CoA (R00851, EC 2.3.1.15). Catalysed by glycerol-3-phosphate O-acyltransferase: I533_18860.
  sn-Glycerol 3-phosphate <=> 1-Acyl-sn-glycerol 3-phosphate. Acyl phosphate + sn-Glycerol 3-phosphate <=> 1-Acyl-sn-glycerol 3-phosphate + Orthophosphate (R12241, EC 2.3.1.275). Catalysed by acyl phosphate:glycerol-3-phosphate acyltransferase: I533_03365.
  D-Ribulose 5-phosphate <=> D-Xylulose 5-phosphate (R01529, EC 5.1.3.1). Catalysed by ribulose-phosphate 3-epimerase: I533_02190.
  2-Polyprenyl-6-methoxyphenol <=> 2-Polyprenyl-6-methoxy-1,4-benzoquinone. 2-Polyprenyl-6-methoxyphenol + Oxygen <=> 2-Polyprenyl-6-methoxy-1,4-benzoquinone + H2O (R08773, EC 1.14.13.-). Catalysed by 2-octaprenyl-6-methoxyphenol hydroxylase: I533_14015.
  2-Polyprenyl-6-methoxy-1,4-benzoquinone <=> 2-Polyprenyl-3-methyl-6-methoxy-1,4-benzoquinone. 2-Polyprenyl-6-methoxy-1,4-benzoquinone + S-Adenosyl-L-methionine <=> 2-Polyprenyl-3-methyl-6-methoxy-1,4-benzoquinone + S-Adenosyl-L-homocysteine (R08774). Catalysed by demethylmenaquinone methyltransferase / 2-methoxy-6-polyprenyl-1,4-benzoquinol methylase: I533_17010.
  2-Polyprenyl-3-methyl-6-methoxy-1,4-benzoquinone <=> 2-Polyprenyl-3-methyl-5-hydroxy-6-methoxy-1,4-benzoquinone. 2-Polyprenyl-3-methyl-6-methoxy-1,4-benzoquinone + Reduced acceptor + Oxygen <=> 2-Polyprenyl-3-methyl-5-hydroxy-6-methoxy-1,4-benzoquinone + Acceptor + H2O (R08775, EC 1.14.13.-). Catalysed by 3-demethoxyubiquinol 3-hydroxylase: I533_07140; 3-demethoxyubiquinol 3-hydroxylase: I533_08605.
  D-Fructose 6-phosphate <=> D-Fructose 1,6-bisphosphate. ATP + D-Fructose 6-phosphate <=> ADP + D-Fructose 1,6-bisphosphate (R00756, EC 2.7.1.11). Catalysed by 6-phosphofructokinase 1: I533_09685.
  D-Fructose 1,6-bisphosphate <=> Glycerone phosphate + D-Glyceraldehyde 3-phosphate (R01068, EC 4.1.2.13). Catalysed by fructose-bisphosphate aldolase, class I: I533_03915.
  D-Glyceraldehyde 3-phosphate <=> Glycerone phosphate (R01015, EC 5.3.1.1). Catalysed by triosephosphate isomerase (TIM): I533_09100, I533_15315.
  D-Glyceraldehyde 3-phosphate <=> 3-Phospho-D-glyceroyl phosphate. D-Glyceraldehyde 3-phosphate + Orthophosphate + NAD+ <=> 3-Phospho-D-glyceroyl phosphate + NADH + H+ (R01061, EC 1.2.1.12). Catalysed by glyceraldehyde 3-phosphate dehydrogenase (phosphorylating): I533_11440, I533_11475.
  D-Glyceraldehyde 3-phosphate + D-Fructose 6-phosphate <=> D-Erythrose 4-phosphate + D-Xylulose 5-phosphate. D-Fructose 6-phosphate + D-Glyceraldehyde 3-phosphate <=> D-Erythrose 4-phosphate + D-Xylulose 5-phosphate (R01067, EC 2.2.1.1). Catalysed by transketolase: I533_03900.
  D-Glyceraldehyde 3-phosphate + Sedoheptulose 7-phosphate <=> D-Xylulose 5-phosphate + D-Ribose 5-phosphate. Sedoheptulose 7-phosphate + D-Glyceraldehyde 3-phosphate <=> D-Ribose 5-phosphate + D-Xylulose 5-phosphate (R01641, EC 2.2.1.1). Catalysed by transketolase: I533_03900.
  D-Ribose 5-phosphate <=> 5-Phospho-alpha-D-ribose 1-diphosphate. ATP + D-Ribose 5-phosphate <=> AMP + 5-Phospho-alpha-D-ribose 1-diphosphate (R01049, EC 2.7.6.1). Catalysed by ribose-phosphate pyrophosphokinase: I533_07250.
  D-Ribose 5-phosphate <=> D-Ribulose 5-phosphate (R01056, EC 5.3.1.6). Catalysed by ribose 5-phosphate isomerase A: I533_14050.
  D-Glyceraldehyde 3-phosphate + Sedoheptulose 7-phosphate <=> D-Erythrose 4-phosphate + D-Fructose 6-phosphate. Sedoheptulose 7-phosphate + D-Glyceraldehyde 3-phosphate <=> D-Erythrose 4-phosphate + D-Fructose 6-phosphate (R08575, EC 2.2.1.2). Catalysed by transaldolase: I533_14510.
  D-Fructose 6-phosphate <=> D-Fructose 1,6-bisphosphate. D-Fructose 1,6-bisphosphate + H2O <=> D-Fructose 6-phosphate + Orthophosphate (R00762, EC 3.1.3.11). Catalysed by fructose-1,6-bisphosphatase I: I533_00970, I533_15320, I533_15325.
  2-Oxoadipate <=> Glutaryl-CoA. 2-Oxoadipate + CoA + NAD+ <=> Glutaryl-CoA + CO2 + NADH + H+ (R01933, EC 1.2.1.-). Catalysed by dihydrolipoyl dehydrogenase: I533_14105; 2-oxoglutarate dehydrogenase E2 component (dihydrolipoamide succinyltransferase): I533_09470.
  Indole <=> L-Tryptophan. L-Serine + Indole <=> L-Tryptophan + H2O (R00674, EC 4.2.1.20). Catalysed by tryptophan synthase alpha chain: I533_06900; tryptophan synthase beta chain: I533_06905.
  L-Arginine <=> Agmatine. L-Arginine <=> Agmatine + CO2 (R00566, EC 4.1.1.19). Catalysed by arginine decarboxylase: I533_18245.
  Agmatine <=> N-Carbamoylputrescine. Agmatine + H2O <=> N-Carbamoylputrescine + Ammonia (R01416, EC 3.5.3.12). Catalysed by agmatine deiminase: I533_17540.
  Agmatine <=> N1-[(S)-3-amino-3-carboxypropyl]agmatine. N1-[(S)-3-amino-3-carboxypropyl]agmatine + NADP+ + H2O <=> Agmatine + L-Aspartate 4-semialdehyde + NADPH + H+ (R13291, EC 1.5.1.55). Catalysed by carboxyaminopropylagmatine dehydrogenase: I533_14650.
  N1-[(S)-3-amino-3-carboxypropyl]agmatine <=> N1-(3-Aminopropyl)agmatine. N1-[(S)-3-amino-3-carboxypropyl]agmatine <=> N1-(3-Aminopropyl)agmatine + CO2 (R13284, EC 4.1.1.127). Catalysed by carboxyaminopropylagmatine decarboxylase: I533_14655.
  Prephenate <=> 3-(4-Hydroxyphenyl)pyruvate. Prephenate + NAD+ <=> 3-(4-Hydroxyphenyl)pyruvate + CO2 + NADH + H+ (R01728, EC 1.3.1.12). Catalysed by chorismate mutase / prephenate dehydrogenase: tyrA.
  Isocitrate <=> 2-Oxoglutarate. Isocitrate + NAD+ <=> 2-Oxoglutarate + CO2 + NADH + H+ (R00709, EC 1.1.1.41). Catalysed by isocitrate dehydrogenase (NAD+): I533_04470.
  Isocitrate <=> Oxalosuccinate. Isocitrate + NADP+ <=> Oxalosuccinate + NADPH + H+ (R01899, EC 1.1.1.42). Catalysed by isocitrate dehydrogenase: I533_08900.
  Oxalosuccinate <=> 2-Oxoglutarate. Oxalosuccinate <=> 2-Oxoglutarate + CO2 (R00268, EC 1.1.1.42). Catalysed by isocitrate dehydrogenase: I533_08900.
  (S)-Malate <=> Fumarate. (S)-Malate <=> Fumarate + H2O (R01082, EC 4.2.1.2). Catalysed by fumarate hydratase, class I: I533_09845; fumarate hydratase, class II: I533_14930.
  D-Glucose 1-phosphate <=> alpha-D-Glucose 6-phosphate (R00959, EC 5.4.2.2). Catalysed by phosphoglucomutase: I533_07360.
  alpha-D-Glucose 6-phosphate <=> beta-D-Glucose 6-phosphate (R02739, EC 5.1.3.15, 5.3.1.9). Catalysed by glucose-6-phosphate 1-epimerase: I533_11480; glucose-6-phosphate isomerase: pgi (I533_14515).
  beta-D-Glucose 6-phosphate <=> D-Glucono-1,5-lactone 6-phosphate. beta-D-Glucose 6-phosphate + NADP+ <=> D-Glucono-1,5-lactone 6-phosphate + NADPH + H+ (R02736, EC 1.1.1.363, 1.1.1.49). Catalysed by glucose-6-phosphate 1-dehydrogenase: I533_11505, I533_11585, I533_19220.
  D-Glucono-1,5-lactone 6-phosphate <=> 6-Phospho-D-gluconate. D-Glucono-1,5-lactone 6-phosphate + H2O <=> 6-Phospho-D-gluconate (R02035, EC 3.1.1.31). Catalysed by 6-phosphogluconolactonase: I533_11500, I533_11580, I533_19215.
  6-Phospho-D-gluconate <=> D-Ribulose 5-phosphate. 6-Phospho-D-gluconate + NADP+ <=> D-Ribulose 5-phosphate + CO2 + NADPH + H+ (R01528, EC 1.1.1.44). Catalysed by 6-phosphogluconate dehydrogenase: I533_11455.
  6-Phospho-D-gluconate <=> D-Ribulose 5-phosphate. 6-Phospho-D-gluconate + NAD+ <=> D-Ribulose 5-phosphate + CO2 + NADH + H+ (R10221, EC 1.1.1.343). Catalysed by 6-phosphogluconate dehydrogenase: I533_11455.
  beta-D-Glucose 6-phosphate <=> D-Glucono-1,5-lactone 6-phosphate. beta-D-Glucose 6-phosphate + NAD+ <=> D-Glucono-1,5-lactone 6-phosphate + NADH + H+ (R10907, EC 1.1.1.363). Catalysed by glucose-6-phosphate 1-dehydrogenase: I533_11505, I533_11585, I533_19220.
  alpha-D-Glucose 6-phosphate <=> beta-D-Fructose 6-phosphate (R02740, EC 5.3.1.9). Catalysed by glucose-6-phosphate isomerase: pgi.
  alpha-D-Glucose 6-phosphate <=> D-Fructose 6-phosphate (R13199, EC 5.3.1.9). Catalysed by glucose-6-phosphate isomerase: pgi.
  D-Glucose 1-phosphate <=> D-Glucose 6-phosphate (R08639, EC 5.4.2.2). Catalysed by phosphoglucomutase: I533_07360.
  D-Glucose 6-phosphate <=> D-Glucose. ATP + D-Glucose <=> ADP + D-Glucose 6-phosphate (R00299, EC 2.7.1.2). Catalysed by glucokinase: I533_11490, I533_11570, I533_19205.
  D-Gluconic acid <=> 6-Phospho-D-gluconate. ATP + D-Gluconic acid <=> ADP + 6-Phospho-D-gluconate (R01737, EC 2.7.1.12). Catalysed by gluconokinase: I533_16185.
  D-Glucose 6-phosphate <=> D-Fructose 6-phosphate (R00771, EC 5.3.1.9). Catalysed by glucose-6-phosphate isomerase: pgi.
  1D-myo-Inositol 3-phosphate <=> myo-Inositol. 1D-myo-Inositol 3-phosphate + H2O <=> myo-Inositol + Orthophosphate (R01187, EC 3.1.3.25). Catalysed by myo-inositol-1(or 4)-monophosphatase: I533_13045.
  Starch <=> D-Glucose 1-phosphate. Starch + Orthophosphate <=> Amylose + D-Glucose 1-phosphate (R02111, EC 2.4.1.1). Catalysed by glycogen phosphorylase: I533_07365; 4-alpha-glucanotransferase: malQ (I533_11470); pullulanase: I533_09500.
  alpha,alpha-Trehalose <=> D-Glucose. alpha,alpha-Trehalose + H2O <=> 2 D-Glucose (R00010, EC 3.2.1.28). Catalysed by alpha,alpha-trehalase: I533_01815, I533_16175.
  L-Homoserine <=> O-Succinyl-L-homoserine. Succinyl-CoA + L-Homoserine <=> CoA + O-Succinyl-L-homoserine (R01777, EC 2.3.1.46). Catalysed by homoserine O-acetyltransferase/O-succinyltransferase: I533_07015; homoserine O-succinyltransferase/O-acetyltransferase: I533_05090.
  Succinate <=> Succinyl-CoA. ATP + Succinate + CoA <=> ADP + Orthophosphate + Succinyl-CoA (R00405, EC 6.2.1.5). Catalysed by succinyl-CoA synthetase alpha subunit: I533_09480; succinyl-CoA synthetase beta subunit: I533_09475.
  Succinate <=> Fumarate. Quinone + Succinate <=> Hydroquinone + Fumarate (R02164, EC 1.3.5.1). Catalysed by succinate dehydrogenase flavoprotein subunit: sdhA (I533_09455); succinate dehydrogenase iron-sulfur subunit: I533_09460; succinate dehydrogenase cytochrome b subunit: I533_09445; succinate dehydrogenase membrane anchor subunit: I533_09450.
  L-Threonine <=> 2-Oxobutanoate. L-Threonine <=> 2-Oxobutanoate + Ammonia (R00996, EC 4.3.1.19). Catalysed by threonine dehydratase: I533_16050, I533_18865.
  Penicillin <=> 6-Aminopenicillanate. Penicillin + H2O <=> Carboxylate + 6-Aminopenicillanate (R02170, EC 3.5.1.11). Catalysed by penicillin G amidase: I533_07915.
  Fe-coproporphyrin III <=> Coproporphyrin III. Fe-coproporphyrin III + 2 H+ <=> Coproporphyrin III + Fe2+ (R11329, EC 4.99.1.9). Catalysed by protoporphyrin/coproporphyrin ferrochelatase: I533_17635.
  Aminofructose 6-phosphate <=> Iminoerythrose 4-phosphate. Aminofructose 6-phosphate + D-Ribose 5-phosphate <=> Iminoerythrose 4-phosphate + Sedoheptulose 7-phosphate (R06590, EC 2.2.1.1). Catalysed by transketolase: I533_03900.
  AMP <=> ADP. ATP + AMP <=> 2 ADP (R00127, EC 2.7.4.3). Catalysed by adenylate kinase: I533_12355.
  IMP <=> 1-(5'-Phosphoribosyl)-5-formamido-4-imidazolecarboxamide. IMP + H2O <=> 1-(5'-Phosphoribosyl)-5-formamido-4-imidazolecarboxamide (R01127, EC 3.5.4.10). Catalysed by phosphoribosylaminoimidazolecarboxamide formyltransferase / IMP cyclohydrolase: I533_18485.
  IMP <=> Xanthosine 5'-phosphate. IMP + NAD+ + H2O <=> Xanthosine 5'-phosphate + NADH + H+ (R01130, EC 1.1.1.205). Catalysed by IMP dehydrogenase: I533_12920.
  Xanthosine <=> Xanthine. Xanthosine + Orthophosphate <=> Xanthine + alpha-D-Ribose 1-phosphate (R02297, EC 2.4.2.1). Catalysed by purine/pyrimidine-nucleoside phosphorylase: I533_05110.
  L-Asparagine <=> L-Aspartate. L-Asparagine + H2O <=> L-Aspartate + Ammonia (R00485, EC 3.5.1.1). Catalysed by L-asparaginase: ansA (I533_08975); L-asparaginase / beta-aspartyl-peptidase: I533_08105.
  Sulfate <=> Adenylyl sulfate. ATP + Sulfate <=> Diphosphate + Adenylyl sulfate (R00529, EC 2.7.7.4). Catalysed by sulfate adenylyltransferase subunit 1: I533_06230; sulfate adenylyltransferase subunit 2: I533_06245.
  L-Asparagine <=> L-Aspartate. ATP + L-Aspartate + L-Glutamine + H2O <=> AMP + Diphosphate + L-Asparagine + L-Glutamate (R00578, EC 6.3.5.4). Catalysed by asparagine synthase (glutamine-hydrolysing): asnB (I533_06200), I533_13350.
  Ethanol <=> Acetaldehyde. Ethanol + NADP+ <=> Acetaldehyde + NADPH + H+ (R00746, EC 1.1.1.2). Catalysed by alcohol/geraniol dehydrogenase (NADP+): I533_07235.
  Ethanol <=> Acetaldehyde. Ethanol + NAD+ <=> Acetaldehyde + NADH + H+ (R00754, EC 1.1.1.1). Catalysed by S-(hydroxymethyl)glutathione dehydrogenase / alcohol dehydrogenase: I533_14555.
  5-Phosphoribosylamine <=> 5-Phospho-alpha-D-ribose 1-diphosphate. 5-Phosphoribosylamine + Diphosphate + L-Glutamate <=> L-Glutamine + 5-Phospho-alpha-D-ribose 1-diphosphate + H2O (R01072, EC 2.4.2.14). Catalysed by amidophosphoribosyltransferase: I533_11870.
  L-Leucine <=> 4-Methyl-2-oxopentanoate. L-Leucine + H2O + NAD+ <=> 4-Methyl-2-oxopentanoate + Ammonia + NADH + H+ (R01088, EC 1.4.1.9). Catalysed by leucine dehydrogenase: I533_05245.
  L-Leucine <=> 4-Methyl-2-oxopentanoate. L-Leucine + 2-Oxoglutarate <=> 4-Methyl-2-oxopentanoate + L-Glutamate (R01090, EC 2.6.1.42). Catalysed by branched-chain amino acid aminotransferase: I533_01900.
  Butanoyl-CoA <=> Crotonoyl-CoA. Butanoyl-CoA + NAD+ <=> Crotonoyl-CoA + NADH + H+ (R01171, EC 1.3.1.44). Catalysed by enoyl-[acyl-carrier protein] reductase / trans-2-enoyl-CoA reductase (NAD+): I533_16250.
  Butanoyl-CoA <=> Crotonoyl-CoA. Butanoyl-CoA + FAD <=> FADH2 + Crotonoyl-CoA (R01175, EC 1.3.8.7). Catalysed by acyl-CoA dehydrogenase: I533_00585, I533_11095.
  alpha-D-Glucose <=> beta-D-Glucose (R01602, EC 5.1.3.3). Catalysed by aldose 1-epimerase: I533_01040.
  beta-D-Glucose <=> beta-D-Glucose 6-phosphate. ATP + beta-D-Glucose <=> ADP + beta-D-Glucose 6-phosphate (R01600, EC 2.7.1.2). Catalysed by glucokinase: I533_11490, I533_11570, I533_19205.
  Apo-[acyl-carrier protein] <=> Acyl-carrier protein. CoA + Apo-[acyl-carrier protein] <=> Adenosine 3',5'-bisphosphate + Acyl-carrier protein (R01625, EC 2.7.8.7). Catalysed by holo-[acyl-carrier protein] synthase: acpS (I533_03570).
  alpha-D-Glucose <=> alpha-D-Glucose 6-phosphate. ATP + alpha-D-Glucose <=> ADP + alpha-D-Glucose 6-phosphate (R01786, EC 2.7.1.2). Catalysed by glucokinase: I533_11490, I533_11570, I533_19205.
  (S)-3-Hydroxybutanoyl-CoA <=> Acetoacetyl-CoA. (S)-3-Hydroxybutanoyl-CoA + NAD+ <=> Acetoacetyl-CoA + NADH + H+ (R01975, EC 1.1.1.35). Catalysed by 3-hydroxyacyl-CoA dehydrogenase / enoyl-CoA hydratase / 3-hydroxybutyryl-CoA epimerase: fadJ (I533_06310); 3-hydroxyacyl-CoA dehydrogenase / enoyl-CoA hydratase / 3-hydroxybutyryl-CoA epimerase / enoyl-CoA isomerase: fadB (I533_02805).
  N-Acetylornithine <=> N-Acetyl-L-glutamate 5-semialdehyde. N-Acetylornithine + 2-Oxoglutarate <=> N-Acetyl-L-glutamate 5-semialdehyde + L-Glutamate (R02283, EC 2.6.1.11). Catalysed by acetylornithine/N-succinyldiaminopimelate aminotransferase: argD (I533_02170).
  Prunasin <=> Mandelonitrile. Prunasin + H2O <=> Mandelonitrile + D-Glucose (R02558, EC 3.2.1.21). Catalysed by beta-glucosidase: I533_17850; beta-glucosidase: I533_17860.
  Long-chain acyl-CoA <=> Long-chain alcohol. Long-chain acyl-CoA + 2 NADPH + 2 H+ <=> Long-chain alcohol + 2 NADP+ + CoA (R10104, EC 1.2.1.84). Catalysed by alcohol-forming fatty acyl-CoA reductase: I533_03595, I533_17100.
  Long-chain alcohol <=> Wax ester. Long-chain acyl-CoA + Long-chain alcohol <=> CoA + Wax ester (R13459, EC 2.3.1.75). Catalysed by wax synthase / diacylglycerol O-acyltransferase: I533_12105.
  Prunasin <=> Amygdalin. Prunasin + D-Glucose <=> Amygdalin + H2O (R02985, EC 3.2.1.21). Catalysed by beta-glucosidase: I533_17850; beta-glucosidase: I533_17860.
  (S)-3-Hydroxybutanoyl-CoA <=> Crotonoyl-CoA. (S)-3-Hydroxybutanoyl-CoA <=> Crotonoyl-CoA + H2O (R03026, EC 4.2.1.150, 4.2.1.17). Catalysed by short-chain-enoyl-CoA hydratase: I533_19175; 3-hydroxyacyl-CoA dehydrogenase / enoyl-CoA hydratase / 3-hydroxybutyryl-CoA epimerase: fadJ; 3-hydroxyacyl-CoA dehydrogenase / enoyl-CoA hydratase / 3-hydroxybutyryl-CoA epimerase / enoyl-CoA isomerase: fadB.
  (S)-2-Methylbutanoyl-CoA <=> 2-Methylbut-2-enoyl-CoA. (S)-2-Methylbutanoyl-CoA + Acceptor <=> 2-Methylbut-2-enoyl-CoA + Reduced acceptor (R03172, EC 1.3.8.7). Catalysed by acyl-CoA dehydrogenase: I533_00585, I533_11095.
  Links (S)-2-Methylbutanoyl-CoA and CoA. (S)-2-Methylbutanoyl-CoA + Enzyme N6-(dihydrolipoyl)lysine <=> CoA + [Dihydrolipoyllysine-residue (2-methylpropanoyl)transferase] S-(2-methylbutanoyl)dihydrolipoyllysine (R03174, EC 2.3.1.168). Catalysed by 2-oxoisovalerate dehydrogenase E2 component (dihydrolipoyl transacylase): I533_09875.
  5-Phosphoribosylamine <=> 5'-Phosphoribosylglycinamide. ATP + 5-Phosphoribosylamine + Glycine <=> ADP + Orthophosphate + 5'-Phosphoribosylglycinamide (R04144, EC 6.3.4.13). Catalysed by phosphoribosylamine---glycine ligase: I533_18495.
  5'-Phosphoribosylglycinamide <=> 5'-Phosphoribosyl-N-formylglycinamide. 10-Formyltetrahydrofolate + 5'-Phosphoribosylglycinamide <=> Tetrahydrofolate + 5'-Phosphoribosyl-N-formylglycinamide (R04325, EC 2.1.2.2). Catalysed by phosphoribosylglycinamide formyltransferase 1: I533_10560.
  5'-Phosphoribosyl-N-formylglycinamide <=> 2-(Formamido)-N1-(5'-phosphoribosyl)acetamidine. ATP + 5'-Phosphoribosyl-N-formylglycinamide + L-Glutamine + H2O <=> ADP + Orthophosphate + 2-(Formamido)-N1-(5'-phosphoribosyl)acetamidine + L-Glutamate (R04463, EC 6.3.5.3). Catalysed by phosphoribosylformylglycinamidine synthase: I533_04675.
  2-(Formamido)-N1-(5'-phosphoribosyl)acetamidine <=> Aminoimidazole ribotide. ATP + 2-(Formamido)-N1-(5'-phosphoribosyl)acetamidine <=> ADP + Orthophosphate + Aminoimidazole ribotide (R04208, EC 6.3.3.1). Catalysed by phosphoribosylformylglycinamidine cyclo-ligase: I533_10555.
  Aminoimidazole ribotide <=> 5-Carboxyamino-1-(5-phospho-D-ribosyl)imidazole. ATP + Aminoimidazole ribotide + HCO3- <=> ADP + Orthophosphate + 5-Carboxyamino-1-(5-phospho-D-ribosyl)imidazole (R07404, EC 6.3.4.18). Catalysed by 5-(carboxyamino)imidazole ribonucleotide synthase: I533_02555.
  5-Carboxyamino-1-(5-phospho-D-ribosyl)imidazole <=> 1-(5-Phospho-D-ribosyl)-5-amino-4-imidazolecarboxylate (R07405, EC 5.4.99.18). Catalysed by 5-(carboxyamino)imidazole ribonucleotide mutase: I533_02550.
  1-(5-Phospho-D-ribosyl)-5-amino-4-imidazolecarboxylate <=> 1-(5'-Phosphoribosyl)-5-amino-4-(N-succinocarboxamide)-imidazole. ATP + 1-(5-Phospho-D-ribosyl)-5-amino-4-imidazolecarboxylate + L-Aspartate <=> ADP + Orthophosphate + 1-(5'-Phosphoribosyl)-5-amino-4-(N-succinocarboxamide)-imidazole (R04591, EC 6.3.2.6). Catalysed by phosphoribosylaminoimidazole-succinocarboxamide synthase: I533_10490.
  1-(5'-Phosphoribosyl)-5-amino-4-(N-succinocarboxamide)-imidazole <=> 1-(5'-Phosphoribosyl)-5-amino-4-imidazolecarboxamide. 1-(5'-Phosphoribosyl)-5-amino-4-(N-succinocarboxamide)-imidazole <=> Fumarate + 1-(5'-Phosphoribosyl)-5-amino-4-imidazolecarboxamide (R04559, EC 4.3.2.2). Catalysed by adenylosuccinate lyase: I533_08880.
  1-(5'-Phosphoribosyl)-5-amino-4-imidazolecarboxamide <=> 1-(5'-Phosphoribosyl)-5-formamido-4-imidazolecarboxamide. 10-Formyltetrahydrofolate + 1-(5'-Phosphoribosyl)-5-amino-4-imidazolecarboxamide <=> Tetrahydrofolate + 1-(5'-Phosphoribosyl)-5-formamido-4-imidazolecarboxamide (R04560, EC 2.1.2.3). Catalysed by phosphoribosylaminoimidazolecarboxamide formyltransferase / IMP cyclohydrolase: I533_18485.
  (2S,3S)-3-Hydroxy-2-methylbutanoyl-CoA <=> 2-Methylacetoacetyl-CoA. (2S,3S)-3-Hydroxy-2-methylbutanoyl-CoA + NAD+ <=> 2-Methylacetoacetyl-CoA + NADH + H+ (R04203, EC 1.1.1.178, 1.1.1.35). Catalysed by 3-hydroxyacyl-CoA dehydrogenase / enoyl-CoA hydratase / 3-hydroxybutyryl-CoA epimerase: fadJ; 3-hydroxyacyl-CoA dehydrogenase / enoyl-CoA hydratase / 3-hydroxybutyryl-CoA epimerase / enoyl-CoA isomerase: fadB; 3-hydroxyacyl-CoA dehydrogenase / 3-hydroxy-2-methylbutyryl-CoA dehydrogenase: I533_19160.
  (2S,3S)-3-Hydroxy-2-methylbutanoyl-CoA <=> 2-Methylbut-2-enoyl-CoA. (2S,3S)-3-Hydroxy-2-methylbutanoyl-CoA <=> 2-Methylbut-2-enoyl-CoA + H2O (R04204, EC 4.2.1.17). Catalysed by 3-hydroxyacyl-CoA dehydrogenase / enoyl-CoA hydratase / 3-hydroxybutyryl-CoA epimerase: fadJ; 3-hydroxyacyl-CoA dehydrogenase / enoyl-CoA hydratase / 3-hydroxybutyryl-CoA epimerase / enoyl-CoA isomerase: fadB.
  2-Octaprenyl-6-methoxy-1,4-benzoquinone <=> 2-Octaprenyl-3-methyl-6-methoxy-1,4-benzoquinone. 2-Octaprenyl-6-methoxy-1,4-benzoquinone + S-Adenosyl-L-methionine <=> 2-Octaprenyl-3-methyl-6-methoxy-1,4-benzoquinone + S-Adenosyl-L-homocysteine (R04990). Catalysed by demethylmenaquinone methyltransferase / 2-methoxy-6-polyprenyl-1,4-benzoquinol methylase: I533_17010.
  Ethanol <=> Acetaldehyde. Ethanol + 2 Ferricytochrome c <=> 2 Ferrocytochrome c + Acetaldehyde + 2 H+ (R05198, EC 1.1.2.8). Catalysed by alcohol dehydrogenase (cytochrome c): I533_15455.
  2-Octaprenyl-3-methyl-5-hydroxy-6-methoxy-1,4-benzoquinone <=> Ubiquinone-8. 2-Octaprenyl-3-methyl-5-hydroxy-6-methoxy-1,4-benzoquinone + S-Adenosyl-L-methionine <=> Ubiquinone-8 + S-Adenosyl-L-homocysteine (R05614, EC 2.1.1.64). Catalysed by 2-polyprenyl-6-hydroxyphenyl methylase / 3-demethylubiquinone-9 3-methyltransferase: I533_10440, I533_17610.
  UDP-glucose <=> D-Glucose 1-phosphate. UTP + D-Glucose 1-phosphate <=> Diphosphate + UDP-glucose (R00289, EC 2.7.7.9). Catalysed by UTP--glucose-1-phosphate uridylyltransferase: I533_04460.
  D-Fructose <=> D-Fructose 6-phosphate. ATP + D-Fructose <=> ADP + D-Fructose 6-phosphate (R00760, EC 2.7.1.4). Catalysed by fructokinase: I533_17575.
  (S)-3-Methyl-2-oxopentanoic acid + Enzyme N6-(lipoyl)lysine <=> [Dihydrolipoyllysine-residue (2-methylpropanoyl)transferase] S-(2-methylbutanoyl)dihydrolipoyllysine + CO2 (R04225, EC 1.2.4.4). Catalysed by 2-oxoisovalerate dehydrogenase E1 component subunit alpha: I533_09865; 2-oxoisovalerate dehydrogenase E1 component subunit beta: I533_09870.
  Enzyme N6-(dihydrolipoyl)lysine + NAD+ <=> Enzyme N6-(lipoyl)lysine + NADH + H+ (R07618, EC 1.8.1.4). Catalysed by dihydrolipoyl dehydrogenase: I533_14105.

Other genes on the map:
  I533_00310: glpE protein [K02439; EC 2.8.1.1]
  I533_08310: fatty acid/phospholipid synthesis protein [K03621; EC 2.3.1.274]
  I533_17545: glycoside hydrolase [K12251; EC 3.5.1.53]

Modules complete in this genome:
  Valine/isoleucine biosynthesis, pyruvate => valine / 2-oxobutanoate => isoleucine (M00019)
  Cysteine biosynthesis, serine => cysteine (M00021)
  Shikimate pathway, phosphoenolpyruvate + erythrose-4P => chorismate (M00022)
  Tryptophan biosynthesis, chorismate => tryptophan (M00023)
  Riboflavin biosynthesis, plants and bacteria, GTP => riboflavin/FMN/FAD (M00125)
  Histidine biosynthesis, PRPP => histidine (M00026)
  Glyoxylate cycle (M00012)
  Ubiquinone biosynthesis, prokaryotes, chorismate (+ polyprenyl-PP) => ubiquinol (M00117)
  Threonine biosynthesis, aspartate => homoserine => threonine (M00018)
  Heme biosynthesis, plants and bacteria, glutamate => heme (M00121)
  Leucine biosynthesis, 2-oxoisovalerate => 2-oxoisocaproate (M00432)
  Siroheme biosynthesis, glutamyl-tRNA => siroheme (M00846)
  dTDP-L-Rha biosynthesis, Glc-1P => dTDP-L-Rha (M00793)

Related pathways:
  Glycolysis / Gluconeogenesis; Citrate cycle (TCA cycle); Pentose phosphate pathway; Ascorbate and aldarate metabolism; Ubiquinone and other terpenoid-quinone biosynthesis; Arginine biosynthesis; Purine metabolism; Alanine, aspartate and glutamate metabolism; Glycine, serine and threonine metabolism; Monobactam biosynthesis; Cysteine and methionine metabolism; Valine, leucine and isoleucine degradation; Valine, leucine and isoleucine biosynthesis; Lysine biosynthesis; Carbapenem biosynthesis; Histidine metabolism; Tryptophan metabolism; Phenylalanine, tyrosine and tryptophan biosynthesis; Novobiocin biosynthesis; Cyanoamino acid metabolism; Starch and sucrose metabolism; Streptomycin biosynthesis; Polyketide sugar unit biosynthesis; Acarbose and validamycin biosynthesis; Glycerophospholipid metabolism; alpha-Linolenic acid metabolism; Glyoxylate and dicarboxylate metabolism; Butanoate metabolism; Riboflavin metabolism; Pantothenate and CoA biosynthesis; Porphyrin metabolism; Terpenoid backbone biosynthesis; Biosynthesis of various plant secondary metabolites
